Butanoate metabolism in an organism or community that the file does not name
Subsystem of NT5032 (franciscozorrilla/melanie_screen_GEMs), a genome-scale metabolic model of an organism or community that the file does not name. It holds 3 reactions and 3 genes.
The model file names no subsystems; reactions are grouped by the subsystem or pathway that their identifiers have in BiGG, VMH, KEGG or MetaCyc, so a group may be only a fragment of its pathway.

reaction | equation | compartment | EC | gene rule | PMID
Butyrate kinase | ATP + Butyrate (n-C4:0) → ADP + Butanoyl phosphate | cytosol | 2.7.2.7 | NZ_CP075979_1_2529 | -
Phosphate butyryltransferase | Butanoyl-CoA + Phosphate ⇌ Coenzyme A + Butanoyl phosphate | cytosol | 2.3.1.19 | NZ_CP075979_1_2530 | -
HCO3 equilibration reaction | CO2 + H2O ⇌ H+ + Bicarbonate | cytosol | 4.2.1.1 | NZ_CP075979_1_429 (can also be spontaneous) | -